525381.4 (emmamglass/PATHGENN), a genome-scale metabolic model of Streptococcus pneumoniae TCH8431/19A: subsystems with one or two reactions
The model file names no subsystems; reactions are grouped by the subsystem or pathway that their identifiers have in BiGG, VMH, KEGG or MetaCyc, so a group may be only a fragment of its pathway.
Gene identifiers with a prefix, such as vir:X953_15095, appear to be sequence matches in KEGG and can belong to other species.

Steroid hormone biosynthesis
1. Estrone 3-sulfate sulfohydrolase, EC 3.1.6.1, 3.1.6.2
   Estrone 3-sulfate + H2O -> Estrone + Sulfate + H+  (cytosol)
   Genes: vir:X953_15095

Biosynthesis of ansamycins
1. 1-deoxy-1-imino-D-erythrose 4-phosphate synthase, EC 2.2.1.1
   ribose-5-phosphate + Aminofructose 6-phosphate <-> Iminoerythrose 4-phosphate + Sedoheptulose7-phosphate  (cytosol)
   Genes: snv:SPNINV200_18440 or snt:SPT_2139 or sjj:SPJ_2153 or snc:HMPREF0837_11853 or snc:HMPREF0837_11854 or apv:Apar_0129

Carbon fixation in photosynthetic organisms
1. Transketolase, Putative, EC 2.2.1.1
   D-fructose-6-phosphate + Glyceraldehyde3-phosphate <-> D-Erythrose4-phosphate + D-Xylulose5-phosphate  (cytosol)
   Genes: snv:SPNINV200_18440 or snt:SPT_2139 or sjj:SPJ_2153 or snc:HMPREF0837_11853 or snc:HMPREF0837_11854 or apv:Apar_0129
2. Sedoheptulose 1,7-Bisphosphate D-Glyceraldehyde-3-Phosphate-Lyase, EC 4.1.2.-, 4.1.2.13
   Glycerone-phosphate + D-Erythrose4-phosphate <-> Sedoheptulose 1,7-bisphosphate  (cytosol)
   Genes: spn:SP_0605

Ascorbate and aldarate metabolism
1. rxn07486, EC 2.7.1.69
   L-Ascorbate + Protein N-pros-phosphohistidine <-> L-Ascorbate 6-phosphate + Protein histidine  (cytosol)
   Genes: snt:SPT_2141 or snt:SPT_2032 or snt:SPT_2033 or spn:SP_2130 or pih:UB51_09680 or adc:FOC79_05775 or sub:SUB1761 or spn:SP_2036
2. L-ascorbate 6-phosphate lactonase, EC 3.1.1.-
   L-Ascorbate 6-phosphate + H2O <-> 3-keto-L-gulonate-6-phosphate  (cytosol)
   Genes: spn:SP_2031

Styrene degradation
1. Acrylamidase, EC 3.5.1.4
   Acrylamide + H2O -> Acrylate + NH3  (cytosol)
   Genes: fbt:D770_25305 or vei:Veis_0353 or lagg:B0E33_10030
2. rxn03704, EC 1.13.11.2
   3-Vinylcatechol + O2 -> 2-Hydroxy-6-oxoocta-2,4,7-trienoate + H+  (cytosol)
   Genes: sjj:SPJ_0097

Biosynthesis of vancomycin group antibiotics
1. rxn04482
   (S)-4-Hydroxymandelate + FMN <-> 4-Hydroxybenzoylformate + FMNH2  (cytosol)
   Genes: mrm:A7982_09601

molybdenum cofactor biosynthesis
1. Adenylyl-Molybdopterin:Molybdate Molybdate Transferase (Amp-Forming), EC 2.10.1.1
   Molybdate + 5'-O-{[({[(5aR,8R,9aR)-2-amino-4-oxo-6-sulfanyl-7-sulfido-3,5,5a,8,9a,10-hexahydro-4H-pyrano[3,2-g]pteridin-8-yl]methoxy}phosphinato)oxy]phosphinato}adenosine + H+ <-> Mo-molybdopterin + H2O + AMP  (cytosol)
   Genes: aai:AARI_04680 or iva:Isova_2221 or lxl:KDY119_02433

Fatty Acid Degradation
1. primary_alcohol:NAD+ oxidoreductase, EC 1.1.1.1, 1.1.1.71
   1-Alcohol + NAD <-> RCHO + NADH + H+  (cytosol)
   Genes: snd:MYY_2077 or spd:SPD_1834 or std:SPPN_10495 or sne:SPN23F02730 or spn:SP_1855
2. Probable Enoyl-Coa Hydratase/Isomerase, EC 4.2.1.-, 4.2.1.17, 4.2.1.55
   Crotonyl-CoA + H2O <-> (S)-3-Hydroxybutyryl-CoA  (cytosol)
   Genes: dex:HWD60_13890

Tyrosine metabolism
1. 3,4-Dihydroxyphenylglycolaldehyde Reductase, EC 1.1.1.1
   3,4-Dihydroxymandelaldehyde + NADH + H+ <-> 3,4-Dihydroxyphenylethyleneglycol + NAD  (cytosol)
   Genes: snd:MYY_2077 or spd:SPD_1834 or std:SPPN_10495 or sne:SPN23F02730 or spn:SP_1855
2. 4-Hydroxyphenylpyruvate:oxygen oxidoreductase (decarboxylating), EC 1.2.3.13
   2 p-hydroxyphenylpyruvate + O2 -> 2 4-Hydroxyphenylacetate + 2 CO2  (cytosol)

Taurine and hypotaurine metabolism
1. Acetyl-Coa:Phosphate Acetyltransferase, EC 2.3.1.8
   Phosphate + Acetyl-CoA <-> Acetylphosphate + CoA  (cytosol)
   Genes: fop:FNB79_15840 or spn:SP_1100
2. Acetate Kinase (Ec:2.7.2.1), EC 2.7.2.15
   ATP + Acetate <-> ADP + Acetylphosphate  (cytosol)
   Genes: achr:C2U31_11105 or spx:SPG_1958

Lipopolysaccharide biosynthesis
1. Udp-2,3-Bis(3-Hydroxytetradecanoyl)Glucosamine:2,3-Bis-(3-Hydroxytetradecanoyl)-Alpha-D-Glucosaminyl-1-Phosphate 2,3-Bis(3-Hydroxytetradecanoyl)-Glucosaminyltransferase, EC 2.4.1.182
   UDP-2,3-bis(3-hydroxytetradecanoyl)glucosamine + Lipid X <-> Lipid A disaccharide + UDP  (cytosol)
   Genes: bacc:BRDCF_p905
2. CTP:3-deoxy-D-manno-octulosonate cytidylyltransferase, EC 2.7.7.38
   KDO + CTP -> CMP-KDO + PPi + H+  (cytosol)
   Genes: lyj:FKV23_08795

pyruvate fermentation to acetate and lactate I
1. Pyruvate Dehydrogenase, EC 1.2.1.-, 1.2.1.M10, 1.2.4.1
   NAD + CoA + Pyruvate <-> NADH + CO2 + Acetyl-CoA  (cytosol)
   Genes: spn:SP_1163 or spd:SPD_1025 or snt:SPT_1188 or spn:SP_1164

Arachidonic acid metabolism
1. Glutathione: 15-HPETE oxidoreductase, EC 1.11.1.9
   2 GSH + 15(S)-HPETE -> Oxidized glutathione + 15(S)-HETE + H2O  (cytosol)
   Genes: cjt:EG359_03770 or spd:SPD_0286
2. Glutathione: 5-HPETE oxidoreductase, EC 1.11.1.9
   5(S)-HPETE + 2 GSH -> 5-HETE + H2O + Oxidized glutathione  (cytosol)
   Genes: cjt:EG359_03770 or spd:SPD_0286

Lipoic acid metabolism
1. ATP:lipoate adenylyltransferase, EC 2.7.7.63
   (R)-Lipoic acid + ATP -> PPi + Lipoyl-AMP  (cytosol)
   Genes: snt:SPT_1186
2. rxn07585, EC 2.7.7.63
   Lipoyl-AMP + Apoprotein <-> Protein N6-(lipoyl)lysine + AMP + 2 H+  (cytosol)
   Genes: snt:SPT_1186

glycerol degradation V
1. Phosphoenolpyruvate:glycerone phosphotransferase, EC 2.7.1.121
   Glycerone + Phosphoenolpyruvate -> Pyruvate + Glycerone-phosphate  (cytosol)
   Genes: alf:CFBP5473_16445 or snt:SPT_1197 or mpro:BJP34_00205 or cai:Caci_1098

Glycosphingolipid biosynthesis - ganglio series
1. N-Acetyl-D-galactosaminyl-(N-acetylneuraminyl)-D-galactosyl-D- glucosylceramide N-acetylhexosaminohydrolase, EC 3.2.1.52
   GM2 + H2O <-> GM3 + N-Acetyl-beta-D-galactosamine  (cytosol)
   Genes: sor:SOR_1642 or fbe:FF125_09250 or snt:SPT_2154 or spnn:T308_00220

Biosynthesis of unsaturated fatty acids
1. rxn07573, EC 1.1.1.-
   3-Oxostearoyl-CoA + NADPH + H+ <-> 3-Hydroxystearoyl-CoA + NADP  (cytosol)
   Genes: snt:SPT_0458 or spx:SPG_0723

S-methyl-5'-thioadenosine degradation III
1. S-Methyl-5'-Thioadenosine Amidohydrolase, EC 3.5.4.31
   H2O + H+ + 5-Methylthioadenosine <-> 5'-Deoxy-5'-methylthioinosine + NH3  (cytosol)
   Genes: spx:SPG_1296 or spp:SPP_1375 or spd:SPD_1190 or spw:SPCG_1345 or sjj:SPJ_1256 or snc:HMPREF0837_11194

base-degraded thiamine salvage
1. 4-amino-5-aminomethyl-2-methylpyrimidine aminohydrolase, EC 3.5.99.2
   NH3 + Toxopyrimidine -> (4-amino-2-methylpyrimidin-5-yl)methanaminium + H2O + H+  (cytosol)
   Genes: snt:SPT_0738 or spd:SPD_0622

Biotin metabolism
1. Biotin:CoA ligase (AMP-forming), EC 6.2.1.11, 6.3.4.10, 6.3.4.11
   BIOT + ATP -> Biotinyl-5-AMP + PPi  (cytosol)
   Genes: snt:SPT_1823 or wci:WS105_0555
2. Biotinyl-5'-AMP:apo-[carboxylase] ligase (AMP-forming), EC 6.3.4.10, 6.3.4.11, 6.3.4.15
   Apo-[carboxylase] + Biotinyl-5-AMP <-> AMP + 2 H+ + Holo-[carboxylase]  (cytosol)
   Genes: snt:SPT_1823 or wci:WS105_0555

Retinol metabolism
1. Retinol Dehydrogenase, EC 1.1.1.1, 1.1.1.105
   Retinol + NAD <-> Retinal + NADH + H+  (cytosol)
   Genes: anp:FK178_02555 or std:SPPN_10495 or sne:SPN23F02730 or spn:SP_1855

superpathway of cytosolic glycolysis (plants), pyruvate dehydrogenase and TCA cycle
1. 2-Oxoglutarate dehydrogenase complex, EC 1.2.1.M9, 1.2.4.2, 1.8.1.4
   NAD + CoA + 2-Oxoglutarate <-> NADH + CO2 + Succinyl-CoA  (cytosol)
   Genes: spd:SPD_1025

trehalose degradation I (low osmolarity)
1. R06113, EC 3.2.1.122, 3.2.1.93
   H2O + Trehalose 6-phosphate <-> beta-D-Glucose + beta-D-Glucose 6-phosphate  (cytosol)
   Genes: snt:SPT_1800

Aminoacyl-tRNA biosynthesis
1. Glu-Trna(Gln):L-Glutamine Amido-Ligase(Adp-Forming), EC 6.3.5.7
   Glu-tRNA(Gln) + H2O + ATP + L-Glutamine <-> Gln-tRNA(Gln) + ADP + Phosphate + L-Glutamate + H+  (cytosol)
   Genes: era:ERE_19120 or snt:SPT_0473 or ere:EUBREC_1168 or spn:SP_0438 or snt:SPT_0474 or ert:EUR_22340
2. Asp-tRNA(Asn):L-glutamine amido-ligase (ADP-forming), EC 6.3.5.6
   Asn-tRNA(Asn) + ADP + Phosphate + L-Glutamate + 2 H+ <-> Asp-tRNA(Asn) + H2O + ATP + L-Glutamine  (cytosol)
   Genes: era:ERE_19120 or snt:SPT_0473 or ere:EUBREC_1168 or spn:SP_0438 or snt:SPT_0474 or ert:EUR_22340

cyanate degradation
1. Carbonic acid hydro-lyase, EC 4.2.1.1
   H+ + H2CO3 <-> H2O + CO2  (cytosol)
   Genes: spn:SP_0024

Synthesis and degradation of ketone bodies
1. Hydroxymethylglutaryl Coa Synthase, Mitochondrial, EC 2.3.3.10, 4.1.3.5
   Acetoacetyl-CoA + H2O + Acetyl-CoA -> CoA + H+ + HMG-CoA  (cytosol)
   Genes: snt:SPT_1665

lactose degradation II
1. 3-Ketolactose Hydrolase, EC 3.2.1.23
   3-Ketolactose + H2O <-> 3-Keto-beta-D-galactose + beta-D-Glucose  (cytosol)
   Genes: stv:V470_03170 or snt:SPT_0670

Phenylpropanoid biosynthesis
1. S-Adenosyl-L-Methionine:Caffeoyl-Coa 3-O-Methyltransferase, EC 2.1.1.104
   5-Hydroxyferuloyl-CoA + S-Adenosyl-L-methionine <-> Sinapoyl-CoA + S-Adenosyl-homocysteine + H+  (cytosol)
   Genes: cbae:COR50_09245
2. Beta-D-Glucosyl-2-Coumarinate Glucohydrolase, EC 3.2.1.21
   beta-D-Glucosyl-2-coumarinate + H2O <-> 2-Coumarinate + beta-D-Glucose  (cytosol)
   Genes: noa:BKM31_32915

N-Glycan biosynthesis
1. GDPmannose:dolichyl-phosphate O-beta-D-mannosyltransferase, EC 2.4.1.83
   Dolichyl phosphate + H+ + GDP-mannose <-> Dolichyl phosphate D-mannose + GDP  (cytosol)
   Genes: mag:amb1082

Cyanoamino acid metabolism
1. (R)-Prunasin beta-D-glucohydrolase, EC 3.2.1.118
   H2O + (R)-Prunasin <-> Mandelonitrile + ALPHA-D-GLUCOSE  (cytosol)
   Genes: noa:BKM31_32915
2. amygdalin beta-glucosidase, EC 3.2.1.117
   (R)-Prunasin + ALPHA-D-GLUCOSE <-> (R)-Amygdalin + H2O  (cytosol)
   Genes: noa:BKM31_32915

Penicillin and cephalosporin biosynthesis
1. Cephalosporin-C acetylhdrolase, EC 3.1.1.41
   Cephalosporin C + H2O <-> Deacetylcephalosporin C + Acetate + H+  (cytosol)
   Genes: sjj:SPJ_1589

superpathway of seleno-compound metabolism
1. O3-Acetyl-L-serine acetate-lyase (adding hydrogen sulfide), EC 2.5.1.47
   O-Acetyl-L-serine + Selenide <-> Acetate + Selenocysteine  (cytosol)
   Genes: spd:SPD_2037

beta-Alanine metabolism
1. 3-Hydroxypropionyl-CoA hydro-lyase, EC 4.2.1.116, 4.2.1.17
   3-Hydroxypropanoyl-CoA <-> Acrylyl-CoA + H2O  (cytosol)
   Genes: dex:HWD60_13890

unsaturated, even numbered fatty acid beta-oxidation
1. Atech2, EC 4.2.1.119, 4.2.1.17, 4.2.1.55
   3-Hydroxybutanoyl-CoA <-> H2O + Crotonyl-CoA  (cytosol)
   Genes: dex:HWD60_13890

Caprolactam degradation
1. epsilon-Caprolactone lactonohydrolase, EC 3.1.1.-, 3.1.1.17
   2-Oxepanone + H2O -> 6-Hydroxyhexanoate + H+  (cytosol)
   Genes: lmoi:VV02_08280

Fluorobenzoate degradation
1. 5-fluoromuconolactone lactonohydrolase, EC 3.1.1.45
   5-Fluoromuconolactone + H2O <-> F- + 2 H+ + Maleylacetate  (cytosol)
   Genes: llu:AKJ09_01258
2. 4-fluoromuconolactone lactonohydrolase, EC 3.1.1.45
   4-Fluoromuconolactone + H2O <-> 2 H+ + F- + Maleylacetate  (cytosol)
   Genes: llu:AKJ09_01258

Toluene degradation
1. Dienelactone Hydrolase, EC 3.1.1.45
   2-Chloro-5-methyl-cis-dienelactone + H2O <-> 2-Chloro-5-methylmaleylacetate + H+  (cytosol)
   Genes: llu:AKJ09_01258
2. Dienelactone Hydrolase, EC 3.1.1.45
   3-Chloro-2-methylmaleylacetate + H+ -> 3-Chloro-2-methyldienelactone + H2O  (cytosol)
   Genes: llu:AKJ09_01258

assimilatory sulfate reduction II
1. SULFITE-REDUCTASE-FERREDOXIN-RXN, EC 1.8.7.1
   6 Oxidized-ferredoxins + 3 H2O + H2S <-> 6 Reduced-ferredoxins + 6 H+ + Sulfite  (cytosol)

nitrate reduction I (denitrification)
1. Trans-Rxn0-239.Cp
   Nitrite [extracellular] + Nitrate [extracellular] <-> Nitrate [cytosol] + Nitrite [cytosol]

poly(ribitol phosphate) wall teichoic acid biosynthesis I (B. subtilis)
1. Udp-N-Acetyl-D-Mannosamine:N-Acetyl-Beta-D-Glucosaminyldiphosphoundecaprenol Beta-1,4-N-Acetylmannosaminyltransferase, EC 2.4.1.187
   Undecaprenyl diphospho N-acetyl-glucosamine + UDP-N-acetyl-D-mannosamine <-> N-Acetyl-beta-D-mannosaminyl-1,4-N-acetyl-D- glucosaminyldiphosphoundecaprenol + UDP  (cytosol)

archaetidylserine and archaetidylethanolamine biosynthesis
1. rxn45744_c
   (2S)-2,3-bis{[(3R,7R,11R)-3,7,11,15-tetramethylhexadecyl]oxy}propyl phosphate + 16 Oxidized-ferredoxins <-> 2,3-Bis-O-(geranylgeranyl)glycerol 1-phosphate + 16 H+ + 16 Reduced-ferredoxins  (cytosol)
2. rxn46348_c, EC 1.3.1.101
   8 NAD(P)+ + (2S)-2,3-bis{[(3R,7R,11R)-3,7,11,15-tetramethylhexadecyl]oxy}propyl phosphate <-> 8 NADH-P-OR-NOP + 8 H+ + 2,3-Bis-O-(geranylgeranyl)glycerol 1-phosphate  (cytosol)

4-aminophenol degradation
1. benzene-1,4-diol synthase, EC 3.5.4.-
   p-Aminophenol + H2O + H+ <-> NH3 + Quinol  (cytosol)

iron reduction and absorption
1. RXN-9458.ce
   2 Fe2+ [extracellular] <-> 2 Fe2+ [cytosol]

capsaicin biosynthesis
1. rxn41088_c
   Isobutyryl-CoA + 9 NADPH + 8 H+ + 2 Malonyl-acyl-carrierprotein- <-> (E)-8-methyl-6-nonenoate + 5 H2O + 9 NADP + CoA + 2 ACP  (cytosol)
2. RXN-8926
   3 H2O + H+ + Isobutyryl-CoA + 2 Malonyl-acyl-carrierprotein- <-> 4 O2 + CoA + 2 ACP + (E)-8-methyl-6-nonenoate  (cytosol)

enterobacterial common antigen biosynthesis
1. Udp-N-Acetyl-D-Glucosamine:Undecaprenyl-Phosphate N-Acetyl-D-Glucosamine Phosphotransferase, EC 2.7.8.33
   UDP-N-acetylglucosamine + Undecaprenylphosphate <-> UMP + Undecaprenyl diphospho N-acetyl-glucosamine  (cytosol)

adenine salvage
1. Adenine Deaminase, EC 3.5.4.2
   H2O + H+ + Adenine <-> NH3 + HYXN  (cytosol)

rubber biosynthesis
1. Farnesyl Diphosphate:Isopentenyl Diphosphate Farnesyl Cistransferase, EC 2.5.1.-
   Isopentenyldiphosphate + Farnesyldiphosphate -> trans,trans,cis-Geranylgeranyl diphosphate + PPi + H+  (cytosol)

L-lysine biosynthesis I
1. L-Aspartate-4-Semialdehyde Hydro-Lyase (Adding Pyruvate And Cyclizing), EC 4.2.1.52
   Pyruvate + L-Aspartate4-semialdehyde -> Dihydrodipicolinate + 2 H2O + H+  (cytosol)

Bisphenol degradation
1. 4-Hydroxyphenylacetate Hydrolase, EC 3.1.1.-, 3.1.1.2
   H2O + 4-Hydroxyphenylacetate <-> Acetate + Quinol  (cytosol)

L-methionine biosynthesis IV (archaea)
1. rxn41427_c, EC 2.8.1.m
   3 H+ + H2S + L-Aspartate4-semialdehyde + 2 Reduced-ferredoxins <-> H2O + Homocysteine + 2 Oxidized-ferredoxins  (cytosol)

nitrite-dependent anaerobic methane oxidation
1. R09996
   2 NO <-> N2 + O2  (cytosol)

hydrogen production I
1. bifurcating [FeFe] hydrogenase, EC 1.12.1.4
   NAD + 2 H2 + 2 Oxidized-ferredoxins <-> NADH + 3 H+ + 2 Reduced-ferredoxins  (cytosol)

1,3-propanediol biosynthesis (engineered)
1. D-glucose transport in via proton symport
   D-Glucose [extracellular] + H+ [extracellular] <-> D-Glucose [cytosol] + H+ [cytosol]

nitrogen fixation II (flavodoxin)
1. Reduced Flavodoxin:Dinitrogen Oxidoreductase (Atp-Hydrolysing), EC 1.19.6.1
   H2O + ATP + 7 H+ + N2 + 6 Reduced-flavodoxins <-> ADP + Phosphate + 2 NH3 + 6 Oxidized-flavodoxins  (cytosol)